One subsystem of AGORA2 Escherichia coli KTE19, a genome-scale metabolic model of Escherichia coli KTE19, version 2.01: 44 reactions and 71 genes.

- 1-Pyrroline-4-hydroxy-2-carboxylate + H2O + H+ ⇌ 2,5-Dioxopentanoate + Ammonium in the cytosol. 1-Pyrroline-4-hydroxy-2-carboxylate aminohydrolase (decyclizing) (EC 3.5.4.22), encoded by WE5_RS01220.
- 5-Deoxyadenosine + H2O → 5-deoxyribose + Adenine in the cytosol. 5-deoxyadenosine nuclosidase, no gene assigned.
- trans-Aconitate + S-Adenosyl-L-methionine → E-3-carboxy-2-pentenedioate 6-methyl ester + S-Adenosyl-L-homocysteine in the cytosol. Trans-aconitate methyltransferase (EC 2.1.1.144), encoded by WP_001286540.1 or WE5_RS18260.
- S-Adenosyl-L-methionine + [Myeline basic protein] L-arginine ⇌ S-Adenosyl-L-homocysteine + H+ + [Myeline basic protein] N(omega)-methyl-L-arginine in the cytosol. S-Adenosyl-L-methionine:[myelin-basic-protein]-arginine N-omega methyltransferase, encoded by WP_016233716.1.
- N(2)-acetyl-L-ornithine + 2-Oxoglutarate ⇌ 2-acetamido-5-oxopentanoate + L-glutamate in the cytosol. acetylornithine transaminase (EC 2.6.1.11), encoded by 1169338.3.3716_7.peg.
- ATP + L-glutamate → ADP + L-Glutamate 5-phosphate in the cytosol. glutamate 5-kinase (EC 2.7.2.11), encoded by 1169338.3.4477.peg.
- L-Glutamate 5-phosphate + H+ + NADPH ⇌ L-Glutamate 5-semialdehyde + NADP+ + phosphate in the cytosol. Glutamate-5-semialdehyde dehydrogenase, reversible (EC 1.2.1.41), encoded by 1169338.3.4478.peg.
- N(2)-acetyl-L-ornithine + L-glutamate ⇌ N-acetyl-L-glutamate(2-) + Ornithine in the cytosol. ornithine transacetylase (EC 2.3.1.35), encoded by 1169338.3.3715_17.peg.
- N-acetyl-L-glutamate(2-) + ATP → N-acetyl-L-gamma-glutamyl phosphate(3-) + ADP in the cytosol. acetylglutamate kinase (EC 2.7.2.8), encoded by (WP_001339391.1 or WE5_RS05590) or (WP_001339391.1 or WE5_RS05590).
- 4-Aminobutanoate + L-arginine ⇌ 4-Guanidinobutanoate + Ornithine in the cytosol. L-Arginine:glycine amidinotransferase, encoded by WE5_RS13220 or WE5_RS22395 or WE5_RS05650 or WE5_RS03310.
- 4-Guanidinobutanoate + H2O ⇌ 4-Aminobutanoate + Urea in the cytosol. 4-Guanidinobutanoate amidinohydrolase, encoded by WP_001375003.1 or WE5_RS01500.
- S-Adenosyl-L-methionine + H+ → S-Adenosylmethioninamine + CO2 in the cytosol. Adenosylmethionine Decarboxylase (EC 4.1.1.50), encoded by WE5_RS02785.
- Allophanate + H2O + 3 H+ → 2 CO2 + 2 Ammonium in the cytosol. allophanate hydrolase (EC 3.5.1.54), encoded by WP_016232791.1 or (WE5_RS22950 and WE5_RS22945).
- 4-Guanidinobutanamide + H2O → 4-Guanidinobutanoate + Ammonium in the cytosol. amidase (EC 3.5.1.4), encoded by WE5_RS02195.
- H2O + 2-Phenylacetamide → Ammonium + phenylacetate in the cytosol. amidase (EC 3.5.1.4), encoded by WE5_RS02195.
- Acetamide + H2O → Acetate + Ammonium in the cytosol. amidase (EC 3.5.1.4), encoded by WE5_RS02195.
- Acrylamide + H2O → acrylate + Ammonium in the cytosol. amidase (EC 3.5.1.4), encoded by WE5_RS02195.
- L-arginine + H2O → L-citrulline + Ammonium in the cytosol. Arginine deiminase (EC 3.5.3.6), encoded by (WE5_RS03995 or WP_001314369.1) or (WE5_RS03995 or WP_001314369.1).
- L-arginine + H+ → agmatinium(2+) + CO2 in the cytosol. arginine decarboxylase (EC 4.1.1.19), encoded by WE5_RS04675 or WE5_RS10785 or (WP_016233533.1 or WP_000978665.1).
- agmatinium(2+) + H2O → Putrescine + Urea in the cytosol. agmatinase (EC 3.5.3.11), encoded by WE5_RS10795 or WP_000105562.1.
- Putrescine + Spermidine ⇌ trimethylenediaminium + Homospermidine in the cytosol. Spermidine:putrescine 4-aminobutyltransferase, encoded by WE5_RS05710 or WP_000197201.1.
- 2 Putrescine ⇌ Homospermidine + Ammonium in the cytosol. Putrescine:putrescine 4-aminobutyltransferase (ammonia-forming), encoded by WE5_RS05710 or WP_000197201.1.
- L-arginine ⇌ D-arginine in the cytosol. Arginine racemase, encoded by WE5_RS06135 or WE5_RS13715.
- L-arginine + Succinyl-CoA → CoA + H+ + N2-Succinyl-L-arginine in the cytosol. Arginine succinyltransferase (EC 2.3.1.109), encoded by WE5_RS16835 or WP_000989437.1.
- 2 H2O + 2 H+ + N2-Succinyl-L-arginine → CO2 + 2 Ammonium + N2-Succinyl-L-ornithine in the cytosol. Succinylarginine dihydrolase (EC 2.6.1.69), encoded by (WP_016233262.1 or WE5_RS16845) or (WP_001314369.1 or WE5_RS03995).
- 2-Oxoglutarate + N2-Succinyl-L-ornithine → L-glutamate + N2-Succinyl-L-glutamate 5-semialdehyde in the cytosol. Succinylornithine transaminase (EC 2.6.1.81), encoded by WE5_RS16830.
- H2O + NAD+ + N2-Succinyl-L-glutamate 5-semialdehyde → 2 H+ + NADH + N2-Succinyl-L-glutamate in the cytosol. Succinylglutamic semialdehyde dehydrogenase (EC 1.2.1.71), encoded by WE5_RS16840.
- H2O + N2-Succinyl-L-glutamate → L-glutamate + Succinate in the cytosol. Succinylglutamate desuccinylase (EC 3.5.1.96), encoded by (WE5_RS16850 or WP_000368502.1) or (WE5_RS16850 or WP_000368502.1).
- ATP + CO2 + Ammonium ⇌ ADP + Carbamoyl phosphate + 2 H+ in the cytosol. Carbamate kinase (EC 2.7.2.2), encoded by WP_016233886.1 or WE5_RS01555 or WP_000428627.1 or WP_000240546.1 or WP_000855367.1 or WE5_RS00695 or WE5_RS04000 or WE5_RS06280 or WP_000037984.1.
- N(2)-acetyl-L-ornithine + Carbamoyl phosphate → N-Acetyl-L-citrulline + phosphate in the cytosol. N-acetylornithine carbamoyltransferase (EC 2.1.3.9), encoded by WP_000087284.1 or WP_016233531.1 or WE5_RS13215 or WE5_RS06305 or WE5_RS10805 or WP_016233687.1.
- creatinine + H2O + H+ ⇌ N-Methylhydantoin + Ammonium in the cytosol. Creatinine iminohydrolase, encoded by WP_001176294.1 or WE5_RS19745.
- 2-Oxoglutarate + erythro-4-hydroxy-L-glutamate(1-) → 4-hydroxy-2-oxoglutarate(2-) + L-glutamate in the cytosol. L-Erythro-4-Hydroxyglutamate:2-Oxoglutarate Aminotransferase (EC 2.6.1.1), encoded by WP_000462681.1 or WE5_RS21870.
- 4-hydroxy-2-oxoglutarate(2-) ⇌ glyoxylate + Pyruvate in the cytosol. 2-dehydro-3-deoxy-phosphogluconate aldolase (EC 4.1.2.14), encoded by (WE5_RS16345 and WE5_RS16345) or WE5_RS16345.
- gamma-glutamyl-gamma-butyraldehyde + H2O + NADP+ ⇌ gamma-glutamyl-gamma aminobutyric acid + 2 H+ + NADPH in the cytosol. gamma-glutamyl-gamma aminobutyric acid dehydrogenase (EC 1.2.1.-), encoded by WE5_RS08305 or WP_001289157.1 or WP_000799949.1.
- gamma-glutamyl-gamma-butyraldehyde + H2O + NAD+ ⇌ gamma-glutamyl-gamma aminobutyric acid + 2 H+ + NADH in the cytosol. Gamma-glutamyl-gamma aminobutyric acid dehydrogenase, NAD (EC 1.2.1.-), encoded by WP_000799949.1 or WE5_RS08305 or WP_001289157.1.
- 5-Methylthioadenosine + H2O → 5-Methylthio-D-ribose + Adenine in the cytosol. methylthioadenosine nucleosidase (EC 3.2.2.16), encoded by WE5_RS02590 and WE5_RS02590.
- NADP+ + L-proline ⇌ 1-Pyrroline-5-carboxylate + 2 H+ + NADPH in the cytosol. L-ProlineNADP+ 5-oxidoreductase (EC 1.5.1.2), encoded by WP_001298540.1 or WE5_RS01350.
- NAD+ + L-proline → 1-Pyrroline-5-carboxylate + 2 H+ + NADH in the cytosol. L-ProlineNAD+ 5-Oxidoreductase (EC 1.5.1.2, 1.5.99.8), encoded by WP_001298540.1 or WE5_RS01350.
- FAD + L-proline → 1-Pyrroline-5-carboxylate + FADH2 + H+ in the cytosol. Proline Dehydrogenase (EC 1.5.-.-, 1.5.99.8), encoded by WE5_RS21495.
- trans-4-hydroxy-L-proline + FAD ⇌ L-1-Pyrroline-3-hydroxy-5-carboxylate + FADH2 + H+ in the cytosol. Proline dehydrogenase (trans-4-Hydroxy-L-proline) (EC 1.5.99.8), encoded by WE5_RS21495.
- Glutathionylspermidine + H2O → Reduced glutathione + Spermidine in the cytosol. Glutathionylspermidine amidase (EC 3.5.1.78), encoded by WE5_RS10470.
- ATP + Reduced glutathione + Spermidine → ADP + Glutathionylspermidine + H+ + phosphate in the cytosol. Glutathionylspermidine synthetase (EC 6.3.1.8), encoded by WE5_RS10470.
- Acetyl-CoA + Spermidine → N(1)-acetylspermidinium(2+) + CoA + H+ in the cytosol. Spermidine acetyltransferase (EC 2.3.1.57), encoded by WE5_RS17615 or WP_001138584.1.
- Acetyl-CoA + Spermidine → CoA + H+ + N(8)-acetylspermidinium(2+) in the cytosol. Spermidine acetyltransferase (N8) (EC 2.3.1.57, 2.6.1.29), encoded by WP_001138584.1 or WE5_RS17615.

Subsystem: Arginine and proline metabolism